m9-EX_glc_e7.44-controlContext_Model (extrevaro/e-merlin): Inorganic Ion Transport and Metabolism
Organism: Pseudomonas putida KT2440
42 reactions and 78 genes.
The model file names no subsystems; reactions are grouped by the subsystem or pathway that their identifiers have in BiGG, VMH, KEGG or MetaCyc, so a group may be only a fragment of its pathway.

reaction | equation | compartment | EC | gene rule | PMID
Calcium / sodium antiporter (1:1) | Calcium [cytosol] + Sodium [periplasm] <=> Calcium [periplasm] + Sodium [cytosol] | several | - | PP_0928 | -
Cadmium (Cd+2) ABC transporter (periplasm) | ATP C10H12N5O13P3 [cytosol] + Cadmium [cytosol] + H2O [cytosol] => ADP C10H12N5O10P2 [cytosol] + Cadmium [periplasm] + H+ [cytosol] + Phosphate [cytosol] | several | 3.6.3.3, 3.6.3.46 | PP_5139 | -
Cadmium (Cd+2) transport out via proton antiport (periplasm) | Cadmium [cytosol] + H+ [periplasm] => Cadmium [periplasm] + H+ [cytosol] | several | - | PP_4774 | -
FMNH2-dependent monooxygenase | Reduced FMN + Isethionic acid + O2 => FMN C17H19N4O9P + Glycolaldehyde + H+ + H2O + Sulfite | cytosol | 1.14.14.5 | PP_0238 or PP_2765 or PP_3219 | -
FMNH2-dependent monooxygenase (methanesulfonate) | Reduced FMN + Methanesulfonate + O2 => FMN C17H19N4O9P + Formaldehyde + H+ + H2O + Sulfite | cytosol | 1.14.14.34, 1.14.14.5, 1.14.14. | PP_0238 | -
FMNH2-dependent monooxygenase (ethanesulfonate) | Reduced FMN + Ethanesulfonate + O2 => Acetaldehyde + FMN C17H19N4O9P + H+ + H2O + Sulfite | cytosol | - | PP_0238 | -
FMNH2-dependent monooxygenase (butanesulfonate) | Butanesulfonate + Reduced FMN + O2 => Butanal C4H8O + FMN C17H19N4O9P + H+ + H2O + Sulfite | cytosol | 1.14.14.5 | PP_0238 | -
FMNH2-dependent monooxygenase (sulfoacetate) | Reduced FMN + O2 + Sulfoacetate => FMN C17H19N4O9P + Glyoxylate + H+ + H2O + Sulfite | cytosol | - | PP_0238 | -
Iron (Fe+2) transport out via proton antiport (periplasm) | Fe2+ [cytosol] + H+ [periplasm] => Fe2+ [periplasm] + H+ [cytosol] | several | - | PP_4774 | -
Ferroxidase | 4 Fe2+ + 4 H+ + O2 => 4 Iron (Fe3+) + 2 H2O | periplasm | 1.16.3.1 | PP_1082 or PP_2205 or PP_5380 | -
Iron (III) transport via ABC system (periplasm to cytoplasm) | ATP C10H12N5O13P3 [cytosol] + Iron (Fe3+) [periplasm] + H2O [cytosol] => ADP C10H12N5O10P2 [cytosol] + Iron (Fe3+) [cytosol] + H+ [cytosol] + Phosphate [cytosol] | several | 3.6.3.30 | (PP_1078 and PP_4881 and PP_4882) or (PP_1078 and PP_5195 and PP_5196) | -
Mercury (Hg+2) transport out via proton antiport (periplasm) | H+ [periplasm] + Mercury charged 2 Hg [cytosol] => H+ [cytosol] + Mercury charged 2 Hg [periplasm] | several | - | PP_4774 | -
Magnesium (+2) transport in via diffusion | Magnesium [periplasm] => Magnesium [cytosol] | several | - | PP_1843 or PP_4471 | -
Magnesium (Mg+2) ABC transporter (ubtake, periplasm) | ATP C10H12N5O13P3 [cytosol] + H2O [cytosol] + Magnesium [periplasm] => ADP C10H12N5O10P2 [cytosol] + H+ [cytosol] + Magnesium [cytosol] + Phosphate [cytosol] | several | 3.6.3.2 | PP_2645 | -
Molybdate transport via ABC system (periplasm) | ATP C10H12N5O13P3 [cytosol] + H2O [cytosol] + Molybdate [periplasm] => ADP C10H12N5O10P2 [cytosol] + H+ [cytosol] + Molybdate [cytosol] + Phosphate [cytosol] | several | 3.6.3.29 | PP_3828 and PP_3829 and PP_3830 | -
Sodium proton antiporter (H:NA is 1.5) (periplasm) | 3 H+ [periplasm] + 2 Sodium [cytosol] => 3 H+ [cytosol] + 2 Sodium [periplasm] | several | - | PP_4031 | -
Sodium proton antiporter (H:NA is 2) (periplasm) | 2 H+ [periplasm] + Sodium [cytosol] => 2 H+ [cytosol] + Sodium [periplasm] | several | - | PP_1132 or PP_3958 | -
Ammonia reversible transport (periplasm) | Ammonium [periplasm] <=> Ammonium [cytosol] | several | - | PP_2106 or PP_5233 | -
Nitrite transport in via proton symport, reversible (periplasm) | H+ [periplasm] + Nitrite [periplasm] <=> H+ [cytosol] + Nitrite [cytosol] | several | - | PP_1156 or PP_2092 | -
O2 transport via diffusion (periplasm) | O2 [periplasm] <=> O2 [cytosol] | several | - | PP_s0001 | -
Phosphate reversible transport via symport (periplasm) | H+ [periplasm] + Phosphate [periplasm] <=> H+ [cytosol] + Phosphate [cytosol] | several | - | PP_1373 or PP_4103 | -
Selenatenate transport via ABC system (periplasm) | ATP C10H12N5O13P3 [cytosol] + H2O [cytosol] + Selenate [periplasm] => ADP C10H12N5O10P2 [cytosol] + H+ [cytosol] + Phosphate [cytosol] + Selenate [cytosol] | several | - | (PP_0231 and PP_0232 and PP_0233) or (PP_0237 and PP_0239 and PP_0240) or (PP_4305 and PP_5168 and PP_5170 and PP_5171) or (PP_5168 and PP_5169 and PP_5170 and PP_5171) | -
Sulfate transport in via proton symport (periplasm to cytoplasm) | H+ [periplasm] + Sulfate [periplasm] => H+ [cytosol] + Sulfate [cytosol] | several | - | PP_0718 or PP_1407 | -
Tungstate transport via ABC system (periplasm) | ATP C10H12N5O13P3 [cytosol] + H2O [cytosol] + Tungstate [periplasm] => ADP C10H12N5O10P2 [cytosol] + H+ [cytosol] + Phosphate [cytosol] + Tungstate [cytosol] | several | 3.6.3.55 | PP_3828 and PP_3829 and PP_3830 | -
Arsenate reductase | Arsenate + 2 Reduced glutathione => Arsenite + Oxidized glutathione + H2O | cytosol | 1.20.4.1 | PP_1645 or PP_1928 or PP_2716 | -
Chloride transport out via proton antiport (2:1) (periplasm) | 2 Chloride [periplasm] + H+ [cytosol] => 2 Chloride [cytosol] + H+ [periplasm] | several | - | PP_3959 | -
Copper (Cu+2) ABC transporter (periplasm) | ATP C10H12N5O13P3 [cytosol] + Copper [cytosol] + H2O [cytosol] => ADP C10H12N5O10P2 [cytosol] + Copper [periplasm] + H+ [cytosol] + Phosphate [cytosol] | several | 3.6.3, 3.6.3.4 | PP_0586 | -
Copper transport in via permease (no H+) | Copper [periplasm] => Copper [cytosol] | several | - | - | -
Potassium ABC transporter (periplasm) | ATP C10H12N5O13P3 [cytosol] + Potassium [periplasm] + H2O [cytosol] => ADP C10H12N5O10P2 [cytosol] + H+ [cytosol] + Potassium [cytosol] + Phosphate [cytosol] | several | 3.6.3.10, 3.6.3.12 | PP_4159 and PP_4160 and PP_4161 | -
Potassium transport out via proton antiport (periplasm) | H+ [periplasm] + Potassium [cytosol] => H+ [cytosol] + Potassium [periplasm] | several | - | PP_0713 or PP_3311 or PP_5066 or PP_5246 or (PP_2225 and PP_2226 and PP_2227 and PP_2228 and PP_2229 and PP_2230) | -
Potassium transport in via proton symport (periplasm) | H+ [periplasm] + Potassium [periplasm] => H+ [cytosol] + Potassium [cytosol] | several | - | PP_1200 or (PP_0065 and PP_3953) or (PP_0065 and PP_4507) | -
Manganese (Mn+2) transport out via proton antiport (periplasm) | H+ [periplasm] + Manganese [cytosol] => H+ [cytosol] + Manganese [periplasm] | several | - | PP_4774 | -
Manganese Mn2 transport via ABC system periplasm | ATP C10H12N5O13P3 [cytosol] + H2O [cytosol] + Manganese [periplasm] => ADP C10H12N5O10P2 [cytosol] + H+ [cytosol] + Manganese [cytosol] + Phosphate [cytosol] | several | 3.6.3.35 | PP_3801 and PP_3802 and PP_3803 | -
Nickle (Ni+2) transport out via proton antiport (periplasm) | H+ [periplasm] + Nickel [cytosol] => H+ [cytosol] + Nickel [periplasm] | several | - | PP_4774 | -
Nickel (+2) transport in via permease (no H+) | Nickel [periplasm] => Nickel [cytosol] | several | - | PP_1843 | -
Nickle (Ni+2) ABC transporter (periplasm) | ATP C10H12N5O13P3 [cytosol] + H2O [cytosol] + Nickel [cytosol] => ADP C10H12N5O10P2 [cytosol] + H+ [cytosol] + Nickel [periplasm] + Phosphate [cytosol] | several | 3.6.3.24 | PP_3345 or PP_3346 | -
Nickel transport via ABC system (uptake, periplasm) | ATP C10H12N5O13P3 [cytosol] + H2O [cytosol] + Nickel [periplasm] => ADP C10H12N5O10P2 [cytosol] + H+ [cytosol] + Nickel [cytosol] + Phosphate [cytosol] | several | 3.6.3.24 | PP_2645 or (PP_3342 and PP_3343 and PP_3344 and PP_3345 and PP_3346) | -
Zinc (Zn+2) ABC transporter, efflux (periplasm) | ATP C10H12N5O13P3 [cytosol] + H2O [cytosol] + Zinc [cytosol] => ADP C10H12N5O10P2 [cytosol] + H+ [cytosol] + Phosphate [cytosol] + Zinc [periplasm] | several | 3.6.3.5 | PP_0041 or PP_5139 | -
Zinc (Zn+2) transport via ABC system (periplasm) | ATP C10H12N5O13P3 [cytosol] + H2O [cytosol] + Zinc [periplasm] => ADP C10H12N5O10P2 [cytosol] + H+ [cytosol] + Phosphate [cytosol] + Zinc [cytosol] | several | 3.6.3.5 | (PP_0117 and PP_0118 and PP_0120) or (PP_3801 and PP_3802 and PP_3803) | -
Zinc (Zn+2) transport out via proton antiport (periplasm) | H+ [periplasm] + Zinc [cytosol] => H+ [cytosol] + Zinc [periplasm] | several | - | PP_4774 | -
Cobalt (Co+2) transport out via proton antiport (periplasm) | Co2+ [cytosol] + H+ [periplasm] => Co2+ [periplasm] + H+ [cytosol] | several | - | PP_4774 | -
Cobalt transport in via permease (no H+) | Co2+ [periplasm] => Co2+ [cytosol] | several | - | PP_1843 or PP_2955 | -

Genes: PP_0928, PP_5139, PP_4774, PP_0586, PP_0238, PP_2765, PP_3219, PP_1078, PP_4881, PP_4882, PP_5195, PP_5196, PP_1082, PP_2205, PP_5380, PP_4159, PP_4160, PP_4161, PP_1200, PP_0065, PP_3953, PP_4507, PP_0713, PP_3311, PP_5066, PP_5246, PP_2225, PP_2226, PP_2227, PP_2228, PP_2229, PP_2230, PP_1843, PP_4471, PP_2645, PP_3801, PP_3802, PP_3803, PP_3828, PP_3829, PP_3830, PP_4031, PP_1132, PP_3958, PP_2106, PP_5233, PP_3342, PP_3343, PP_3344, PP_3345, PP_3346, PP_1156, PP_2092, PP_s0001, PP_1373, PP_4103, PP_0231, PP_0232, PP_0233, PP_0237, PP_0239, PP_0240, PP_4305, PP_5168, PP_5170, PP_5171, PP_5169, PP_0718, PP_1407, PP_0041, PP_0117, PP_0118, PP_0120, PP_1645, PP_1928, PP_2716, PP_3959, PP_2955